One subsystem of Clostridium_innocuum_HFG2 (aitorres2/Analysis-of-Metabolic-Interactions-in-a-Synthetic-Consortium-Including-Butyrogenic-Gut-Microbes), a genome-scale metabolic model of [Clostridium] innocuum: 11 reactions and 3 genes.

1. L-Tryptophan:2-oxoglutarate aminotransferase, EC 2.6.1.1, 2.6.1.57, 2.6.1.27
   2-Oxoglutarate + L-Tryptophan <-> L-Glutamate + Indolepyruvate  (cytosol)
   Genes: contig_19_103445_104590

2. 5-Hydroxy-L-tryptophan:2-oxoglutarate aminotransferase, EC 2.6.1.1, 2.6.1.57, 2.6.1.27
   2-Oxoglutarate + 5-Hydroxy-L-tryptophan <-> L-Glutamate + 5-Hydroxyindolepyruvate  (cytosol)
   Genes: contig_19_103445_104590

3. Indolelactate:NAD+ oxidoreductase, EC 1.1.1.110, 1.1.1.222
   NAD + Indolelactate <-> H+ + NADH + Indolepyruvate  (cytosol)
   Genes: contig_58_149096_150010

4. 4-hydroxybenzaldehyde:NAD+ oxidoreductase, EC 1.2.1.28
   H2O + NAD + p-Hydroxybenzaldehyde <-> 2 H+ + NADH + 4-Hydroxybenzoate  (cytosol)
   Genes: contig_9_56053_54776

5. Phenyllactate:NAD+ oxidoreductase, EC 1.1.1.110, 1.1.1.222
   NAD + PLCT <-> H+ + NADH + Phenylpyruvate  (cytosol)
   Genes: contig_58_149096_150010

6. Phenyllactate:NADP+ oxidoreductase, EC 1.1.1.110, 1.1.1.222
   NADP + PLCT <-> H+ + NADPH + Phenylpyruvate  (cytosol)
   Genes: contig_58_149096_150010

7. 4-hydroxyphenyllactate:NAD+ oxidoreductase, EC 1.1.1.110, 1.1.1.222
   NAD + HPL <-> H+ + NADH + p-hydroxyphenylpyruvate  (cytosol)
   Genes: contig_58_149096_150010

8. (R)-3-(4-hydroxyphenyl)lactate:NAD+ 2-oxidoreductase, EC 1.1.1.110, 1.1.1.222
   NAD + (R)-3-(4-Hydroxyphenyl)lactate <-> H+ + NADH + p-hydroxyphenylpyruvate  (cytosol)
   Genes: contig_58_149096_150010

9. 4-Hydroxyphenyllactate:NADP+ oxidoreductase, EC 1.1.1.110, 1.1.1.222
   NADP + HPL <-> H+ + NADPH + p-hydroxyphenylpyruvate  (cytosol)
   Genes: contig_58_149096_150010

10. (R)-3-(4-hydroxyphenyl)lactate:NADP+ 2-oxidoreductase, EC 1.1.1.110, 1.1.1.222
   NADP + (R)-3-(4-Hydroxyphenyl)lactate <-> H+ + NADPH + p-hydroxyphenylpyruvate  (cytosol)
   Genes: contig_58_149096_150010

11. 3-hydroxybenzaldehyde:NAD+ oxidoreductase, EC 1.2.1.28
   H2O + NAD + 3-Hydroxybenzaldehyde <-> 2 H+ + NADH + 3-Hydroxybenzoate  (cytosol)
   Genes: contig_9_56053_54776

Genes: contig_19_103445_104590, contig_9_56053_54776, contig_58_149096_150010

Subsystem: 4-hydroxybenzoate biosynthesis I (eukaryotes)